S. cerevisiae genome-scale model (biosustain/cameo): Phospholipid Metabolism
Organism: Saccharomyces cerevisiae S288C
3 reactions and 3 genes.

1. diphosphoinositol-1,3,4,6-tetrakisphosphate diphosphohydrolase (r1046)
   Diphosphoinositol tetrakisphosphate => 1D-myo-Inositol 1,3,4,5,6-pentakisphosphate_C6H17O21P5 + phosphate_H3O4P  (cytoplasm)
   Genes: DDP1 or VIP1

2. 5-diphosphoinositol-1,2,3,4,6-pentakisphosphate synthase (KCS1_1)
   ATP_C10H16N5O13P3 + myo-inositol hexakisphosphate_C6H18O24P6 => 5-Diphosphoinositol pentakisphosphate_C6H19O27P7 + ADP_C10H15N5O10P2  (cytoplasm)
   Genes: KCS1

3. 5-diphosphoinositol-1,2,3,4,6-pentakisphosphate diphosphohydrolase (r1044)
   5-Diphosphoinositol pentakisphosphate_C6H19O27P7 => myo-inositol hexakisphosphate_C6H18O24P6 + phosphate_H3O4P  (cytoplasm)
   Genes: DDP1 or VIP1